Phenylalanine metabolism in Streptococcus parasanguinis FW213
Subsystem of AGORA2 Streptococcus parasanguinis FW213, a genome-scale metabolic model of Streptococcus parasanguinis FW213, version 2.01. It holds 13 reactions and 21 genes.

1. 3-deoxy-D-arabino-heptulosonate 7-phosphate synthetase, EC 4.1.2.15
   D-Erythrose 4-phosphate + Water + Phosphoenolpyruvate → 2-Dehydro-3-deoxy-D-arabino-heptonate 7-phosphate + hydrogenphosphate  (cytosol)
   Genes: unknown genes and SPAF_RS08300
   MetaNetX MNXR1486

2. 3-dehydroquinate synthase, EC 4.2.3.4
   2-Dehydro-3-deoxy-D-arabino-heptonate 7-phosphate → 3-Dehydroquinate + hydrogenphosphate  (cytosol)
   Genes: WP_041826279.1 or SPAF_RS04460
   MetaNetX MNXR1594

3. 3-dehydroquinate dehydratase, irreversible, EC 4.2.1.10
   3-Dehydroquinate → 3-Dehydroshikimate + Water  (cytosol)
   Genes: (SPAF_RS04495 or SPAF_RS04450) or WP_014713507.1
   MetaNetX MNXR55233

4. shikimate dehydrogenase, EC 1.1.1.25
   3-Dehydroshikimate + proton + Nicotinamide adenine dinucleotide phosphate - reduced ⇌ Nicotinamide adenine dinucleotide phosphate + Shikimate  (cytosol)
   Genes: (SPAF_RS04455 or SPAF_RS04485) or WP_014713178.1 or WP_014713172.1
   MetaNetX MNXR55917

5. shikimate kinase, EC 2.7.1.71
   ATP + Shikimate → ADP + proton + Shikimate 5-phosphate  (cytosol)
   Genes: 1114965.3.841_1.peg
   MetaNetX MNXR4842

6. 3-phosphoshikimate 1-carboxyvinyltransferase, EC 2.5.1.19
   Phosphoenolpyruvate + Shikimate 5-phosphate ⇌ 5-O-(1-Carboxyvinyl)-3-phosphoshikimate + hydrogenphosphate  (cytosol)
   Genes: 1114965.3.840.peg
   MetaNetX MNXR4464

7. chorismate synthase, EC 4.2.3.5
   5-O-(1-Carboxyvinyl)-3-phosphoshikimate → chorismate + hydrogenphosphate  (cytosol)
   Genes: 1114965.3.832_9.peg
   MetaNetX MNXR1160

8. chorismate mutase, EC 5.4.99.5
   chorismate → Prephenate  (cytosol)
   Genes: 1114965.3.896_10.peg
   MetaNetX MNXR1159

9. L-arogenate:2-oxoglutarate aminotransferase, EC 2.6.1.57
   L-Arogenate + Oxaloacetate ⇌ L-aspartate + Prephenate  (cytosol)
   Genes: 1114965.3.1156_21.peg or 1114965.3.25_18.peg
   MetaNetX MNXR8691

10. prephenate dehydratase, EC 4.2.1.51
   proton + Prephenate → Carbon dioxide + Water + keto-phenylpyruvate  (cytosol)
   Genes: 1114965.3.842_13.peg
   MetaNetX MNXR4404

11. Phenylalanine Transaminase, EC 2.6.1.1, 2.6.1.42, 2.6.1.5, 2.6.1.57, 2.6.1.58, 2.6.1.9
   2-Oxoglutarate + L-phenylalanine ⇌ L-glutamate + keto-phenylpyruvate  (cytosol)
   Genes: 1114965.3.1156_21.peg or 1114965.3.25_18.peg
   Rhea 25155; KEGG R00694; MetaNetX MNXR102631

12. L-Phenylalanine Carboxy-Lyase, EC 4.1.1.28, 4.1.1.53
   proton + L-phenylalanine → Carbon dioxide + 2-phenylethanamine  (cytosol)
   Genes: WP_014713627.1 or SPAF_RS07240
   Rhea 19720; KEGG R00699; MetaNetX MNXR102650

13. L-Phenylalanine ammonia-lyase
   L-phenylalanine ⇌ trans-Cinnamate + Ammonium  (cytosol)
   Genes: WP_014713825.1 or SPAF_RS08520

Genes: 1114965.3.896_10.peg, 1114965.3.832_9.peg, SPAF_RS08300, WP_041826279.1, SPAF_RS04460, SPAF_RS04495, SPAF_RS04450, WP_014713507.1, 1114965.3.1156_21.peg, 1114965.3.25_18.peg, WP_014713627.1, SPAF_RS07240, 1114965.3.842_13.peg, 1114965.3.840.peg, WP_014713825.1, SPAF_RS08520, SPAF_RS04455, SPAF_RS04485, WP_014713178.1, WP_014713172.1, 1114965.3.841_1.peg